Carotenoid biosynthesis in Eggerthella lenta DSM 2243
Subsystem of 479437.5 (emmamglass/Bacterial_Pathogens_GENRE_Database), a genome-scale metabolic model of Eggerthella lenta DSM 2243. It holds 5 reactions and 2 genes.
The model file names no subsystems; reactions are grouped by the subsystem or pathway that their identifiers have in BiGG, VMH, KEGG or MetaCyc, so a group may be only a fragment of its pathway.
Identifiers like ele:Elen_2267 are KEGG genes, often of other species, which seem to stand in for this genome's matching genes.

1. Prephytoene-Diphosphate Synthase (rxn27520_c), EC 2.5.1.32, 2.5.1.99
   2 Geranylgeranyl diphosphate -> PPi + H+ + Prephytoene diphosphate  (cytosol)
   Genes: ele:Elen_2267

2. Prephytoene-Diphosphate Synthase (rxn28890_c), EC 2.5.1.32
   Prephytoene diphosphate <-> 15-cis-Phytoene + PPi + H+  (cytosol)
   Genes: ele:Elen_2267

3. 15-cis-phytoene:acceptor oxidoreductase (rxn16538_c), EC 1.3.99.28, 1.3.99.29, 1.3.99.30
   15-cis-Phytoene + A <-> Phytofluene + AH2  (cytosol)
   Genes: ele:Elen_2268

4. Neurosporene, hydrogen-donor:oxygen oxidoreductase (rxn06792_c), EC 1.3.5.6, 1.3.99.26, 1.3.99.30
   Neurosporene + O2 + AH2 <-> Lycopene + 2 H2O + A  (cytosol)
   Genes: ele:Elen_2268

5. PSase (rxn28382_c), EC 2.5.1.32
   Prephytoene diphosphate <-> Phytoene + PPi + H+  (cytosol)
   Genes: ele:Elen_2267